One subsystem of Gut microbiome atlas model msp_0540, a genome-scale metabolic model of [Clostridium] sp. CAG:448 (metagenomic species pangenome msp_0540): 10 reactions.
The model file names no subsystems; reactions are grouped by the subsystem or pathway that their identifiers have in BiGG, VMH, KEGG or MetaCyc, so a group may be only a fragment of its pathway.

reaction | equation | compartment | EC | gene rule | PMID
2-Acetolactate pyruvate-lyase (carboxylating) | 2 Pyruvate + H+ → CO2 + ALCTT | cytosol | 2.2.1.6, 4.1.3.18 | - | -
2,3-Dihydroxy-3-methylbutanoate hydro-lyase | 2,3-Dihydroxy-isovalerate → H2O + 3-Methyl-2-oxobutanoate | cytosol | 4.2.1.9 | - | -
(R)-Pantoate:NADP+ 2-oxidoreductase | NADPH + H+ + 2-Dehydropantoate → NADP + Pantoate | cytosol | 1.1.1.169 | - | -
ATP:pantothenate 4'-phosphotransferase | ATP + Pantetheine → ADP + Phosphopantetheine | cytosol | 2.7.1.33, 2.7.1.34 | - | -
ATP:pantetheine-4'-phosphate adenylyltransferase | ATP + Phosphopantetheine ⇌ PPi + Dephospho-CoA | cytosol | 2.7.7.3 | - | -
ATP:dephospho-CoA 3'-phosphotransferase | ATP + Dephospho-CoA → ADP + CoA | cytosol | 2.7.1.24 | - | -
ATP:pantothenate 4'-phosphotransferase | ATP + N-Pantothenoylcysteine ⇌ ADP + (R)-4'-Phosphopantothenoyl-L-cysteine | cytosol | 2.7.1.33 | - | -
N-[(R)-4'-Phosphopantothenoyl]-L-cysteine carboxy-lyase | H+ + (R)-4'-Phosphopantothenoyl-L-cysteine → CO2 + Phosphopantetheine | cytosol | 4.1.1.36 | - | -
CoA:apo-[acyl-carrier-protein] pantetheinephosphotransferase | CoA + apo-ACP → Adenosine 3-5-bisphosphate + ACP | cytosol | 2.7.8.7 | - | -
ATP:pantothenate 4'-phosphotransferase | ATP + PAN → ADP + 4-phosphopantothenate | cytosol | 2.7.1.33 | - | -

Subsystem: Pantothenate and CoA biosynthesis